One subsystem of 1777880.0 (lanl/friendlyNets), a genome-scale metabolic model of Streptococcus sp. DD12: 8 reactions and 6 genes.
The model file names no subsystems; reactions are grouped by the subsystem or pathway that their identifiers have in BiGG, VMH, KEGG or MetaCyc, so a group may be only a fragment of its pathway.

1. UDP-N-acetylmuramoyl-L-alanyl-D-glutamate:L-lysine gamma-ligase (ADP-forming), EC 6.3.2.7
   L-Lysine + UDP-N-acetylmuramoyl-L-alanyl-D-glutamate + ATP → UDP-N-acetylmuramoyl-L-alanyl-D-glutamyl-L-lysine + ADP + Phosphate + H+  (cytosol)
   Genes: WP_066915796.1

2. UDP-N-acetylmuramoyl-L-alanyl-D-glutamyl-L-lysine:alanyl-D-alanine, EC 6.3.2.10
   Ala-Ala + UDP-N-acetylmuramoyl-L-alanyl-gamma-D-glutamyl-L-lysine + ATP → ADP + Phosphate + H+ + UDPMurAc(oyl-L-Ala-D-gamma-Glu-L-Lys-D-Ala-D-Ala)  (cytosol)
   Genes: WP_066915202.1

3. UDPMurAc(oyl-L-Ala-D-gamma-Glu-L-Lys-D-Ala-D-Ala):undecaprenyl-phosphate phospho-N-acetylmuramoyl-pentapeptide-transferase, EC 2.7.8.13
   Undecaprenylphosphate + UDPMurAc(oyl-L-Ala-D-gamma-Glu-L-Lys-D-Ala-D-Ala) ⇌ MurAc(oyl-L-Ala-D-gamma-Glu-L-Lys-D-Ala-D-Ala)-diphospho- undecaprenol + UMP  (cytosol)
   Genes: WP_066915581.1

4. UDP-N-acetylmuramoyl-L-alanyl-gamma-D-glutamyl-meso-2,6-diaminopimeloyl-D-alanyl-D-alanine:undecaprenyl-phosphate phospho-N-acetylmuramoyl-pentapeptide-transferase, EC 2.7.8.13
   UDP-N-acetylmuramoyl-L-alanyl-D-glutamyl-6-carboxy-L-lysyl-D-alanyl- D-alanine + Undecaprenylphosphate ⇌ UMP + Undecaprenyl-diphospho-N-acetylmuramoyl-L-alanyl-D-glutamyl-meso-2-6-diaminopimeloyl-D-alanyl-D-alanine  (cytosol)
   Genes: WP_066915581.1

5. UDP-N-acetyl-D-glucosamine:undecaprenyl-diphospho-N-acetylmuramoyl-L-alanyl-gamma-D-glutamyl-meso-2,6-diaminopimeloyl-D-alanyl-D-alanine 4-beta-N-acetylglucosaminlytransferase, EC 2.4.1.227
   UDP-N-acetylglucosamine + Undecaprenyl-diphospho-N-acetylmuramoyl-L-alanyl-D-glutamyl-meso-2-6-diaminopimeloyl-D-alanyl-D-alanine ⇌ Undecaprenyl-diphospho-N-acetylmuramoyl--N-acetylglucosamine-L-ala-D-glu-meso-2-6-diaminopimeloyl-D-ala-D-ala + UDP  (cytosol)
   Genes: WP_066915478.1

6. UDP-N-acetyl-D-glucosamine:N-acetyl-alpha-D-muramyl(oyl-L-Ala-gamma-D-Glu-L-Lys-D-Ala-D-Ala)-diphosphoundecaprenol 4-beta-N-acetylglucosaminlytransferase, EC 2.4.1.227
   UDP-N-acetylglucosamine + MurAc(oyl-L-Ala-D-gamma-Glu-L-Lys-D-Ala-D-Ala)-diphospho- undecaprenol ⇌ UDP + Undecaprenyl-diphospho-N-acetylmuramoyl-(N-acetylglucosamine)-L-alanyl-gamma-D-glutamyl-L-lysyl-D-alanyl-D-alanine  (cytosol)
   Genes: WP_066915478.1

7. Undecaprenyl-diphospho-N-acetylmuramoyl-(N-acetylglucosamine)-L-alanyl-gamma-D-glutamyl-L-lysyl-D-alanyl-D-alanine:ammonia ligase (ADP-forming), EC 6.3.5.-
   Undecaprenyl-diphospho-N-acetylmuramoyl-(N-acetylglucosamine)-L-alanyl-gamma-D-glutamyl-L-lysyl-D-alanyl-D-alanine + ATP + NH3 → Undecaprenyl-diphospho-N-acetylmuramoyl-(N-acetylglucosamine)-L-alanyl-D-isoglutaminyl-L-lysyl-D-alanyl-D-alanine + ADP + Phosphate + H+  (cytosol)
   Genes: WP_066916624.1

8. Undecaprenyl-diphosphate phosphohydrolase, EC 3.6.1.27
   H2O + Bactoprenyl diphosphate → Phosphate + 2 H+ + Undecaprenylphosphate  (cytosol)
   Genes: WP_066915934.1

Subsystem: Peptidoglycan biosynthesis